two-component alkanesulfonate monooxygenase in an organism or community that the file does not name
Subsystem of ecoli (jotech/gapseq), a genome-scale metabolic model of an organism or community that the file does not name. It holds 4 reactions and 4 genes.

reaction | equation | compartment | EC | gene rule | PMID
rxn03974_c0: FMNH2:NAD+ oxidoreductase | 2 H+ + NADH + FMN → NAD + FMNH2 | cytosol | 1.5.1.39 | NP_415372.1 or NP_415457.1 or NP_418286.1 | -
rxn05737_c0: FMN-dependent monooxygenase (taurine) | O2 + Taurine + FMNH2 → H2O + H+ + FMN + Sulfite + Aminoacetaldehyde | cytosol | 1.14.14.5 | NP_415455.1 | -
rxn03975_c0: FMNH2:NADP+ oxidoreductase | 2 H+ + NADPH + FMN → NADP + FMNH2 | cytosol | 1.5.1.39 | NP_415372.1 or NP_415457.1 or NP_418286.1 | -
rxn08467_c0: FMNH2-dependent monooxygenase | O2 + FMNH2 + Isethionate → H2O + H+ + FMN + Sulfite + Glycolaldehyde | cytosol | 1.14.14.5 | NP_415455.1 | -

Genes: NP_415372.1, NP_415457.1, NP_418286.1, NP_415455.1